Transport, Inner Membrane in an organism or community that the file does not name (part 1 of 2)
Subsystem of 796 (emmaatlls/git_repository_emma), a genome-scale metabolic model of an organism or community that the file does not name. It holds 263 reactions and 106 genes.
The model file names no subsystems; reactions are grouped by the subsystem or pathway that their identifiers have in BiGG, VMH, KEGG or MetaCyc, so a group may be only a fragment of its pathway.

reaction | equation | compartment | EC | gene rule | PMID
12DGR120tipp: 1,2 diacylglycerol transport via flipping (periplasm to cytoplasm, n-C12:0) | 1,2-Diacyl-sn-glycerol (didodecanoyl, n-C12:0) [periplasm] -> 1,2-Diacyl-sn-glycerol (didodecanoyl, n-C12:0) [cytosol] | several | - | - | -
12DGR140tipp: 1,2 diacylglycerol transport via flipping (periplasm to cytoplasm, n-C14:0) | 1,2-Diacyl-sn-glycerol (ditetradecanoyl, n-C14:0) [periplasm] -> 1,2-Diacyl-sn-glycerol (ditetradecanoyl, n-C14:0) [cytosol] | several | - | - | -
12DGR141tipp: 1,2 diacylglycerol transport via flipping (periplasm to cytoplasm, n-C14:1) | 1,2-Diacyl-sn-glycerol (ditetradec-7-enoyl, n-C14:1) [periplasm] -> 1,2-Diacyl-sn-glycerol (ditetradec-7-enoyl, n-C14:1) [cytosol] | several | - | - | -
12DGR161tipp: 1,2 diacylglycerol transport via flipping (periplasm to cytoplasm, n-C16:1) | 1,2-Diacyl-sn-glycerol (dihexadec-9-enoyl, n-C16:1) [periplasm] -> 1,2-Diacyl-sn-glycerol (dihexadec-9-enoyl, n-C16:1) [cytosol] | several | - | - | -
12DGR180tipp: 1,2 diacylglycerol transport via flipping (periplasm to cytoplasm, n-C18:0) | 1,2-Diacyl-sn-glycerol (dioctadecanoyl, n-C18:0) [periplasm] -> 1,2-Diacyl-sn-glycerol (dioctadecanoyl, n-C18:0) [cytosol] | several | - | - | -
25DKGLCNt2rpp: 2 5 diketo D gluconate transport via proton symport  reversible  periplasm | 2,5-diketo-D-gluconate [periplasm] + H+ [periplasm] -> 2,5-diketo-D-gluconate [cytosol] + H+ [cytosol] | several | - | - | -
2AGPA160tipp: 2-Acyl-sn-glycero-3-phosphatidate (n-C16:0) transporter via facilitated diffusion (periplasm) | 2-hexadecanoyl-sn-glycerol 3-phosphate [periplasm] -> 2-hexadecanoyl-sn-glycerol 3-phosphate [cytosol] | several | - | - | -
2AGPA181tipp: 2-Acyl-sn-glycero-3-phosphatidate (n-C18:1) transporter via facilitated diffusion (periplasm) | 2-octadec-11-enoyl-sn-glycerol 3-phosphate [periplasm] -> 2-octadec-11-enoyl-sn-glycerol 3-phosphate [cytosol] | several | - | - | -
2AGPE120tipp: 2-Acyl-sn-glycero-3-phosphoethanolamine (n-C12:0) transporter via facilitated diffusion (periplasm) | 2-Acyl-sn-glycero-3-phosphoethanolamine (n-C12:0) [periplasm] -> 2-Acyl-sn-glycero-3-phosphoethanolamine (n-C12:0) [cytosol] | several | - | - | -
2AGPE140tipp: 2-Acyl-sn-glycero-3-phosphoethanolamine (n-C14:0) transporter via facilitated diffusion (periplasm) | 2-Acyl-sn-glycero-3-phosphoethanolamine (n-C14:0) [periplasm] -> 2-Acyl-sn-glycero-3-phosphoethanolamine (n-C14:0) [cytosol] | several | - | - | -
2AGPE141tipp: 2-Acyl-sn-glycero-3-phosphoethanolamine (n-C14:1) transporter via facilitated diffusion (periplasm) | 2-Acyl-sn-glycero-3-phosphoethanolamine (n-C14:1) [periplasm] -> 2-Acyl-sn-glycero-3-phosphoethanolamine (n-C14:1) [cytosol] | several | - | - | -
2AGPE161tipp: 2-Acyl-sn-glycero-3-phosphoethanolamine (n-C16:1) transporter via facilitated diffusion (periplasm) | 2-Acyl-sn-glycero-3-phosphoethanolamine (n-C16:1) [periplasm] -> 2-Acyl-sn-glycero-3-phosphoethanolamine (n-C16:1) [cytosol] | several | - | - | -
2AGPE180tipp: 2-Acyl-sn-glycero-3-phosphoethanolamine (n-C18:0) transporter via facilitated diffusion (periplasm) | 2-Acyl-sn-glycero-3-phosphoethanolamine (n-C18:0) [periplasm] -> 2-Acyl-sn-glycero-3-phosphoethanolamine (n-C18:0) [cytosol] | several | - | - | -
2AGPE181tipp: 2-Acyl-sn-glycero-3-phosphoethanolamine (n-C18:1) transporter via facilitated diffusion (periplasm) | 2-Acyl-sn-glycero-3-phosphoethanolamine (n-C18:1) [periplasm] -> 2-Acyl-sn-glycero-3-phosphoethanolamine (n-C18:1) [cytosol] | several | - | - | -
2AGPG120tipp: 2-Acyl-sn-glycero-3-phosphoglycerol (n-C12:0) transporter via facilitated diffusion (periplasm) | 2-Acyl-sn-glycero-3-phosphoglycerol (n-C12:0) [periplasm] -> 2-Acyl-sn-glycero-3-phosphoglycerol (n-C12:0) [cytosol] | several | - | - | -
2AGPG140tipp: 2-Acyl-sn-glycero-3-phosphoglycerol (n-C14:0) transporter via facilitated diffusion (periplasm) | 2-Acyl-sn-glycero-3-phosphoglycerol (n-C14:0) [periplasm] -> 2-Acyl-sn-glycero-3-phosphoglycerol (n-C14:0) [cytosol] | several | - | - | -
2AGPG141tipp: 2-Acyl-sn-glycero-3-phosphoglycerol (n-C14:1) transporter via facilitated diffusion (periplasm) | 2-Acyl-sn-glycero-3-phosphoglycerol (n-C14:1) [periplasm] -> 2-Acyl-sn-glycero-3-phosphoglycerol (n-C14:1) [cytosol] | several | - | - | -
2AGPG160tipp: 2-Acyl-sn-glycero-3-phosphoglycerol (n-C16:0) transporter via facilitated diffusion (periplasm) | 2-Acyl-sn-glycero-3-phosphoglycerol (n-C16:0) [periplasm] -> 2-Acyl-sn-glycero-3-phosphoglycerol (n-C16:0) [cytosol] | several | - | - | -
2AGPG161tipp: 2-Acyl-sn-glycero-3-phosphoglycerol (n-C16:1) transporter via facilitated diffusion (periplasm) | 2-Acyl-sn-glycero-3-phosphoglycerol (n-C16:1) [periplasm] -> 2-Acyl-sn-glycero-3-phosphoglycerol (n-C16:1) [cytosol] | several | - | - | -
2AGPG180tipp: 2-Acyl-sn-glycero-3-phosphoglycerol (n-C18:0) transporter via facilitated diffusion (periplasm) | 2-Acyl-sn-glycero-3-phosphoglycerol (n-C18:0) [periplasm] -> 2-Acyl-sn-glycero-3-phosphoglycerol (n-C18:0) [cytosol] | several | - | - | -
2AGPG181tipp: 2-Acyl-sn-glycero-3-phosphoglycerol (n-C18:1) transporter via facilitated diffusion (periplasm) | 2-Acyl-sn-glycero-3-phosphoglycerol (n-C18:1) [periplasm] -> 2-Acyl-sn-glycero-3-phosphoglycerol (n-C18:1) [cytosol] | several | - | - | -
34DHCINMtpp: DHCINM transport via diffusion   periplasm | 3,4-Dihydroxy-trans-cinnamate [periplasm] <-> 3,4-Dihydroxy-trans-cinnamate [cytosol] | several | - | - | -
3MBt4pp: Na+/Isovalerate symport (periplasm) | 3-Methylbutanoic acid [periplasm] + Sodium [periplasm] -> 3-Methylbutanoic acid [cytosol] + Sodium [cytosol] | several | - | - | -
4HBZt3pp: 4-hydroxybenzoate transport out via antiporter | 4-Hydroxybenzoate [cytosol] + H+ [periplasm] -> 4-Hydroxybenzoate [periplasm] + H+ [cytosol] | several | - | CPMLCC_01170 | -
4OXPTNtpp: 4 Oxopentanoate transport via Na symport | 4 Oxopentanoate [periplasm] + Sodium [periplasm] -> 4 Oxopentanoate [cytosol] + Sodium [cytosol] | several | - | - | -
5DGLCNt2rpp: 5-Dehydro-D-gluconate transport via proton symport, reversible (periplasm) | 5-Dehydro-D-gluconate [periplasm] + H+ [periplasm] -> 5-Dehydro-D-gluconate [cytosol] + H+ [cytosol] | several | - | CPMLCC_02282 | -
6HNACt1pp: 6 Hydroxy Nicotinic acid transport via proton symport  periplasm | 6-Hydroxynicotinate [periplasm] + H+ [periplasm] -> 6-Hydroxynicotinate [cytosol] + H+ [cytosol] | several | - | CPMLCC_02314 | -
ACALDtpp: Acetaldehyde reversible transport (periplasm) | Acetaldehyde [periplasm] <-> Acetaldehyde [cytosol] | several | - | none (spontaneous) | -
ACGAptspp: N-Acetyl-D-glucosamine transport via PEP:Pyr PTS  (periplasm) | N-Acetyl-D-glucosamine [periplasm] + Phosphoenolpyruvate [cytosol] -> N-Acetyl-D-glucosamine 6-phosphate [cytosol] + Pyruvate [cytosol] | several | - | CPMLCC_03742 or (CPMLCC_02459 and CPMLCC_03742) or (CPMLCC_02459 and CPMLCC_02933 and CPMLCC_03742) | -
ACSERtpp: O-Acetyl-L-serine export via facilitated transport | O-Acetyl-L-serine [cytosol] -> O-Acetyl-L-serine [periplasm] | several | - | CPMLCC_00054 or CPMLCC_02448 or CPMLCC_02497 | -
ACt5pp: Acetate transport in via proton symport | Acetate [periplasm] + 2 H+ [periplasm] -> Acetate [cytosol] + 2 H+ [cytosol] | several | - | CPMLCC_04041 | -
ADEt2rpp: Adenine transport via proton symport (reversible) (periplasm) | Adenine [periplasm] + H+ [periplasm] -> Adenine [cytosol] + H+ [cytosol] | several | - | CPMLCC_03206 | -
ADNt2pp: Adenosine transport in via proton symport (periplasm) | Adenosine [periplasm] + H+ [periplasm] -> Adenosine [cytosol] + H+ [cytosol] | several | - | CPMLCC_00940 | -
AGtpp: Copper transport in via permease  no H | Silver [periplasm] -> Silver [cytosol] | several | - | - | -
AI2tpp: Quorum signal AI-2 exporter | (2R,4S)-2-methyl-2,3,3,4-tetrahydroxytetrahydrofuran [cytosol] -> (2R,4S)-2-methyl-2,3,3,4-tetrahydroxytetrahydrofuran [periplasm] | several | - | CPMLCC_03332 | -
AKGt2rpp: 2-oxoglutarate reversible transport via symport (periplasm) | 2-Oxoglutarate [periplasm] + H+ [periplasm] -> 2-Oxoglutarate [cytosol] + H+ [cytosol] | several | - | CPMLCC_00478 or CPMLCC_02332 | -
ALAALAabcpp: D-alanyl-D-alanine (DalaDala) transport via ABC system (periplasm) | D-Alanyl-D-alanine [periplasm] + ATP [cytosol] + H2O [cytosol] -> ADP [cytosol] + D-Alanyl-D-alanine [cytosol] + H+ [cytosol] + Phosphate [cytosol] | several | - | CPMLCC_01752 | -
APCtpp: Ampicilin transport  periplasm | Ampicillin [periplasm] -> Ampicillin [cytosol] | several | - | - | -
ARGAGMt7pp: Arginine/agmatine antiport (periplasm) | Agmatine [cytosol] + L-Arginine [periplasm] <-> Agmatine [periplasm] + L-Arginine [cytosol] | several | - | CPMLCC_02535 | -
ARGORNt7pp: Arginine/ornithine antiporter (periplasm) | L-Arginine [periplasm] + Ornithine [cytosol] <-> L-Arginine [cytosol] + Ornithine [periplasm] | several | - | - | -
PTRCORNt7pp: Putrescine/ornithine antiporter (periplasm) | Ornithine [cytosol] + Putrescine [periplasm] <-> Ornithine [periplasm] + Putrescine [cytosol] | several | - | - | -
ARGabcpp: L-arginine transport via ABC system (periplasm) | L-Arginine [periplasm] + ATP [cytosol] + H2O [cytosol] -> ADP [cytosol] + L-Arginine [cytosol] + H+ [cytosol] + Phosphate [cytosol] | several | 3.6.3.21 | CPMLCC_01004 | -
ASO4rt2rpp: Arsenate reversible transport via symport (periplasm) | Arsenate [periplasm] + H+ [periplasm] -> Arsenate [cytosol] + H+ [cytosol] | several | - | CPMLCC_01990 | -
ASPabcpp: L-aspartate transport via ABC system (periplasm) | L-Aspartate [periplasm] + ATP [cytosol] + H2O [cytosol] -> ADP [cytosol] + L-Aspartate [cytosol] + H+ [cytosol] + Phosphate [cytosol] | several | 3.6.3.21 | CPMLCC_01004 | -
ASPtpp: L-aspartate uptake via facillitated diffusion | L-Aspartate [periplasm] <-> L-Aspartate [cytosol] | several | - | - | -
ASPt2_2pp: Aspartate transport via proton symport (2 H) (periplasm) | L-Aspartate [periplasm] + 2 H+ [periplasm] -> L-Aspartate [cytosol] + 2 H+ [cytosol] | several | - | CPMLCC_04041 | -
BCT1_syn: Bicarbonate transport via ABC system (periplasm) | ATP [cytosol] + H2O [cytosol] + Bicarbonate [periplasm] -> ADP [cytosol] + H+ [cytosol] + Bicarbonate [cytosol] + Phosphate [cytosol] | several | - | CPMLCC_00991 | -
BTDDtpp: Butanediol  pasive diffusion | R R 2 3 Butanediol [periplasm] <-> R R 2 3 Butanediol [cytosol] | several | - | - | -
BUTSO3abcpp: Butanesulfonate transport via ABC system (periplasm) | ATP [cytosol] + Butanesulfonate [periplasm] + H2O [cytosol] -> ADP [cytosol] + Butanesulfonate [cytosol] + H+ [cytosol] + Phosphate [cytosol] | several | - | CPMLCC_00583 or CPMLCC_00584 or CPMLCC_01135 or CPMLCC_01136 or CPMLCC_02192 or (CPMLCC_00583 and CPMLCC_00584) or (CPMLCC_01135 and CPMLCC_01136) or (CPMLCC_01136 and CPMLCC_02192) or (CPMLCC_00579 and CPMLCC_00583 and CPMLCC_00584) or (CPMLCC_00583 and CPMLCC_00584 and CPMLCC_03773) | -
BUTt4pp: Butyrate transport via sodium symport (periplasm) | Butyrate (n-C4:0) [periplasm] + Sodium [periplasm] -> Butyrate (n-C4:0) [cytosol] + Sodium [cytosol] | several | - | - | -
BZt1pp: Benzoate transport in via proton symport (periplasm) | Benzoate [periplasm] + H+ [periplasm] -> Benzoate [cytosol] + H+ [cytosol] | several | - | CPMLCC_03971 | -
BZt2_pp: Benzoate transport in via proton symport  2H | Benzoate [periplasm] + 2 H+ [periplasm] -> Benzoate [cytosol] + 2 H+ [cytosol] | several | - | CPMLCC_04041 | -
CA2abcpp: Calcium transport via ABC system (periplasm) | ATP [cytosol] + Calcium [periplasm] + H2O [cytosol] -> ADP [cytosol] + Calcium [cytosol] + H+ [cytosol] + Phosphate [cytosol] | several | 3.6.3.8 | - | -
CATECHOLtpp: Catechol transport via diffusion   periplasm | Catechol [periplasm] <-> Catechol [cytosol] | several | - | - | -
CD2t4pp: Cadmium (Cd+2) transport out via proton antiport (periplasm) | Cadmium [cytosol] + H+ [periplasm] + Potassium [periplasm] -> Cadmium [periplasm] + H+ [cytosol] + Potassium [cytosol] | several | - | CPMLCC_01619 or CPMLCC_03058 or (CPMLCC_00809 and CPMLCC_01619) | -
CGLYabcpp: L-Cysteinylglycine (Cys-Gly) transport via ABC system (periplasm) | ATP [cytosol] + Cys Gly [periplasm] + H2O [cytosol] -> ADP [cytosol] + Cys Gly [cytosol] + H+ [cytosol] + Phosphate [cytosol] | several | - | CPMLCC_01752 | -
CHTBSptspp: Chitobiose transport via PEP:Pyr PTS (periplasm) | N,N'-diacetylchitobiose [periplasm] + Phosphoenolpyruvate [cytosol] -> Diacetylchitobiose-6-phosphate [cytosol] + Pyruvate [cytosol] | several | - | CPMLCC_02459 or (CPMLCC_02459 and CPMLCC_03742) | -
CINNMtpp: Cinnamic acid transport  diffusion  periplasm | Trans-Cinnamate [cytosol] <-> Trans-Cinnamate [periplasm] | several | - | - | -
CMt2ppi: Chloramphenicol transport via diffusion  periplasm to cytosol | Chloramphenicol [periplasm] -> Chloramphenicol [cytosol] | several | - | - | -
COBALTt4pp: Cobalt transport out via proton antiporter (periplasm) | Co2+ [cytosol] + H+ [periplasm] + Potassium [periplasm] -> Co2+ [periplasm] + H+ [cytosol] + Potassium [cytosol] | several | - | CPMLCC_01619 or CPMLCC_03058 or (CPMLCC_00809 and CPMLCC_01619) | -
CRNt2rpp: L-carnitine outward transport (H+ antiport) | L-Carnitine [periplasm] + H+ [periplasm] -> L-Carnitine [cytosol] + H+ [cytosol] | several | - | CPMLCC_02332 | -
CYANt2pp: Cyanate transport via proton symport  periplasm | Hydrogen cyanide [periplasm] + H+ [periplasm] -> Hydrogen cyanide [cytosol] + H+ [cytosol] | several | - | - | -
CYTDt2pp: Cytidine transport in via proton symport (periplasm) | Cytidine [periplasm] + H+ [periplasm] -> Cytidine [cytosol] + H+ [cytosol] | several | - | CPMLCC_00940 | -
Cotpp: Co transport via diffusion (periplasm to cytosol) | Carbon monoxide [periplasm] <-> Carbon monoxide [cytosol] | several | - | none (spontaneous) | -
DADNt2pp: Deoxyadenosine transport in via proton symport (periplasm) | Deoxyadenosine [periplasm] + H+ [periplasm] -> Deoxyadenosine [cytosol] + H+ [cytosol] | several | - | CPMLCC_00940 | -
DALAabcpp: D-alanine transport via ABC peptide transporter | D-Alanine [periplasm] + ATP [cytosol] + H2O [cytosol] -> ADP [cytosol] + D-Alanine [cytosol] + H+ [cytosol] + Phosphate [cytosol] | several | - | - | -
DAPabcpp: M-diaminopimelic acid ABC transport (periplasm) | Meso-2,6-Diaminoheptanedioate [periplasm] + ATP [cytosol] + H2O [cytosol] -> Meso-2,6-Diaminoheptanedioate [cytosol] + ADP [cytosol] + H+ [cytosol] + Phosphate [cytosol] | several | - | CPMLCC_01019 | -
DCYTt2pp: Deoxycytidine transport in via proton symport (periplasm) | Deoxycytidine [periplasm] + H+ [periplasm] -> Deoxycytidine [cytosol] + H+ [cytosol] | several | - | CPMLCC_00940 | -
DGSNt2pp: Deoxyguanosine transport in via proton symport (periplasm) | Deoxyguanosine [periplasm] + H+ [periplasm] -> Deoxyguanosine [cytosol] + H+ [cytosol] | several | - | CPMLCC_00940 | -
DINSt2pp: Deoxyinosine transport in via proton symport (periplasm) | Deoxyinosine [periplasm] + H+ [periplasm] -> Deoxyinosine [cytosol] + H+ [cytosol] | several | - | CPMLCC_00940 | -
DURIt2pp: Deoxyuridine transport in via proton symport (periplasm) | Deoxyuridine [periplasm] + H+ [periplasm] -> Deoxyuridine [cytosol] + H+ [cytosol] | several | - | CPMLCC_00940 | -
DXYLUDtpp: 1-deoxy-d-xyluose transport | 1-deoxy-D-xylulose [periplasm] + H+ [periplasm] -> 1-deoxy-D-xylulose [cytosol] + H+ [cytosol] | several | - | - | -
ETHAt2pp: Ethanolamine transport in via proton symport | Ethanolamine [periplasm] + H+ [periplasm] -> Ethanolamine [cytosol] + H+ [cytosol] | several | - | CPMLCC_04891 | -
ETHSO3abcpp: Ethanesulfonate transport via ABC system (periplasm) | ATP [cytosol] + Ethanesulfonate [periplasm] + H2O [cytosol] -> ADP [cytosol] + Ethanesulfonate [cytosol] + H+ [cytosol] + Phosphate [cytosol] | several | - | CPMLCC_00583 or CPMLCC_00584 or CPMLCC_01136 or CPMLCC_02192 or (CPMLCC_00583 and CPMLCC_00584) or (CPMLCC_00579 and CPMLCC_00583 and CPMLCC_00584) or (CPMLCC_00583 and CPMLCC_00584 and CPMLCC_03773) | -
ETOHtrpp: Ethanol reversible transport via diffusion (periplasm) | Ethanol [periplasm] <-> Ethanol [cytosol] | several | - | none (spontaneous) | -
FALDtpp: Formaldehyde transport via diffusion (periplasm) | Formaldehyde [periplasm] <-> Formaldehyde [cytosol] | several | - | none (spontaneous) | -
FE3Gabcpp: Iron (III) transport via ABC system (GTP) (periplasm) | Iron (Fe3+) [periplasm] + GTP [cytosol] + H2O [cytosol] -> Iron (Fe3+) [cytosol] + GDP [cytosol] + H+ [cytosol] + Phosphate [cytosol] | several | - | CPMLCC_03491 | -
FEENTER2tpp: Enterochelin transport2 via ABC system periplasm | ATP [cytosol] + Enterochelin [cytosol] + H2O [cytosol] -> ADP [cytosol] + Enterochelin [periplasm] + H+ [cytosol] + Phosphate [cytosol] | several | - | CPMLCC_01731 | -
FEENTERtpp: Enterochelin transport (secretion) | Enterochelin [cytosol] + H+ [periplasm] -> Enterochelin [periplasm] + H+ [cytosol] | several | - | CPMLCC_03995 | -
FERtpp: Ferulate transport via diffusion   periplasm | Ferulate [periplasm] <-> Ferulate [cytosol] | several | - | - | -
FRUpts2pp: Fructose transport via PEP:Pyr PTS (f6p generating) (periplasm) | D-Fructose [periplasm] + Phosphoenolpyruvate [cytosol] -> D-Fructose 6-phosphate [cytosol] + Pyruvate [cytosol] | several | - | CPMLCC_03742 or (CPMLCC_02459 and CPMLCC_03742) | -
FRUptspp: D-fructose transport via PEP:Pyr PTS (periplasm) | D-Fructose [periplasm] + Phosphoenolpyruvate [cytosol] -> D-Fructose 1-phosphate [cytosol] + Pyruvate [cytosol] | several | - | CPMLCC_02934 or CPMLCC_03742 or (CPMLCC_02459 and CPMLCC_03742) | -
FUCtpp: L-fucose transport via proton symport (periplasm) | L-Fucose [periplasm] + H+ [periplasm] -> L-Fucose [cytosol] + H+ [cytosol] | several | - | CPMLCC_00970 | -
FUMt2_2pp: Fumarate transport via proton symport (2 H) (periplasm) | Fumarate [periplasm] + 2 H+ [periplasm] -> Fumarate [cytosol] + 2 H+ [cytosol] | several | - | CPMLCC_04041 | -
SUCFUMtpp: Succinate:fumarate antiporter (periplasm) | Fumarate [periplasm] + Succinate [cytosol] <-> Fumarate [cytosol] + Succinate [periplasm] | several | - | - | -
SUCCt1pp: Succinate transport via diffusion in (periplasm) | Succinate [periplasm] <-> Succinate [cytosol] | several | - | - | -
SUCMALtpp: Succinate:malate antiporter (periplasm) | L-Malate [periplasm] + Succinate [cytosol] <-> L-Malate [cytosol] + Succinate [periplasm] | several | - | - | -
SUCCt2_2pp: Succinate transport via proton symport (2 H) (periplasm) | 2 H+ [periplasm] + Succinate [periplasm] -> 2 H+ [cytosol] + Succinate [cytosol] | several | - | CPMLCC_04041 | -
G3PCabcpp: Sn-glycerol-3-phosphocholine transport via ABC system (periplasm) | ATP [cytosol] + Sn-Glycero-3-phosphocholine [periplasm] + H2O [cytosol] -> ADP [cytosol] + Sn-Glycero-3-phosphocholine [cytosol] + H+ [cytosol] + Phosphate [cytosol] | several | - | - | -
GALCTt2rpp: D-galactarte transport via proton symport, reversible (periplasm) | D-Galactarate [periplasm] + H+ [periplasm] -> D-Galactarate [cytosol] + H+ [cytosol] | several | - | CPMLCC_01723 | -
GALURt2rpp: D-galacturonate transport via proton symport, reversible (periplasm) | D-Galacturonate [periplasm] + H+ [periplasm] -> D-Galacturonate [cytosol] + H+ [cytosol] | several | - | CPMLCC_02318 or CPMLCC_04667 or CPMLCC_04901 | -
GALabcpp: D-galactose transport via ABC system (periplasm) | ATP [cytosol] + D-Galactose [periplasm] + H2O [cytosol] -> ADP [cytosol] + D-Galactose [cytosol] + H+ [cytosol] + Phosphate [cytosol] | several | 3.6.3.17 | CPMLCC_04028 | -
GLCNt2rpp: D-gluconate transport via proton symport, reversible (periplasm) | D-Gluconate [periplasm] + H+ [periplasm] -> D-Gluconate [cytosol] + H+ [cytosol] | several | - | CPMLCC_02282 | -
GLCRt2rpp: D-glucarate transport via proton symport, reversible (periplasm) | D-Glucarate [periplasm] + H+ [periplasm] -> D-Glucarate [cytosol] + H+ [cytosol] | several | - | CPMLCC_01723 | -
GLCURt2rpp: D-glucuronate transport via proton symport, reversible (periplasm) | D-Glucuronate [periplasm] + H+ [periplasm] -> D-Glucuronate [cytosol] + H+ [cytosol] | several | - | CPMLCC_02318 or CPMLCC_04667 or CPMLCC_04901 | -
GLCabcpp: D-glucose transport via ABC system (periplasm) | ATP [cytosol] + D-Glucose [periplasm] + H2O [cytosol] -> ADP [cytosol] + D-Glucose [cytosol] + H+ [cytosol] + Phosphate [cytosol] | several | 3.6.3.17 | CPMLCC_04028 | -
GLCptspp: D-glucose transport via PEP:Pyr PTS (periplasm) | D-Glucose [periplasm] + Phosphoenolpyruvate [cytosol] -> D-Glucose 6-phosphate [cytosol] + Pyruvate [cytosol] | several | - | CPMLCC_03742 or (CPMLCC_02459 and CPMLCC_03742) | -
GLCt2pp: D-glucose transport in via proton symport (periplasm) | D-Glucose [periplasm] + H+ [periplasm] -> D-Glucose [cytosol] + H+ [cytosol] | several | - | CPMLCC_04365 | -
GLNabcpp: L-glutamine transport via ABC system (periplasm) | ATP [cytosol] + L-Glutamine [periplasm] + H2O [cytosol] -> ADP [cytosol] + L-Glutamine [cytosol] + H+ [cytosol] + Phosphate [cytosol] | several | 3.6.3.21 | CPMLCC_01135 | -
GLUTARt2rpp: Glutarate reversible transport via symport  periplasm | Glutarate [periplasm] + H+ [periplasm] -> Glutarate [cytosol] + H+ [cytosol] | several | - | CPMLCC_00478 | -
GLUabcpp: L-glutamate transport via ABC system (periplasm) | ATP [cytosol] + L-Glutamate [periplasm] + H2O [cytosol] -> ADP [cytosol] + L-Glutamate [cytosol] + H+ [cytosol] + Phosphate [cytosol] | several | 3.6.3.21 | CPMLCC_01004 | -
GLYCAt2rpp: D-glycerate transport via proton symport, reversible (periplasm) | (R)-Glycerate [periplasm] + H+ [periplasm] -> (R)-Glycerate [cytosol] + H+ [cytosol] | several | - | CPMLCC_01723 | -
GLYCtpp: Glycerol transport via channel (periplasm) | Glycerol [cytosol] <-> Glycerol [periplasm] | several | - | none (spontaneous) | -
GLYtpp: Glycine transport via facillitated diffusion | Glycine [cytosol] <-> Glycine [periplasm] | several | - | - | -
GUAt2pp: Guanine transport in via proton symport (periplasm) | Guanine [periplasm] + H+ [periplasm] -> Guanine [cytosol] + H+ [cytosol] | several | - | CPMLCC_00487 or CPMLCC_03206 | -
H2Otpp: H2O transport via diffusion (periplasm) | H2O [periplasm] <-> H2O [cytosol] | several | - | CPMLCC_00233 (can also be spontaneous) | -
H2tpp: Hydrogen transport diffusion (periplasm) | Hydrogen [periplasm] <-> Hydrogen [cytosol] | several | - | none (spontaneous) | -
HAT40tpp: S 3 Hydroxyacetylthio acid transport diffusion C40   periplasm | 3 Hydroxy 4 acetylthiobutanoic acid [periplasm] <-> 3 Hydroxy 4 acetylthiobutanoic acid [cytosol] | several | - | - | -
HCINNMt2rpp: 3-hydroxycinnamic acid transport via proton symport, reversible (periplasm) | 3-hydroxycinnamic acid [periplasm] + H+ [periplasm] -> 3-hydroxycinnamic acid [cytosol] + H+ [cytosol] | several | - | CPMLCC_01192 | -
HG2tppi: Mercury  Hg2  transport via diffusion  periplasm to cytoplasm | Mercury charged 2 [periplasm] -> Mercury charged 2 [cytosol] | several | - | - | -
HISabcpp: L-histidine transport via ABC system (periplasm) | ATP [cytosol] + H2O [cytosol] + L-Histidine [periplasm] -> ADP [cytosol] + H+ [cytosol] + L-Histidine [cytosol] + Phosphate [cytosol] | several | 3.6.3.21 | CPMLCC_01004 | -
HKtpp: H+/K+ gastric/non-gastric P-ATPase and ABC ATPase (periplasm) | ATP [cytosol] + H2O [cytosol] + Potassium [periplasm] -> ADP [cytosol] + H+ [periplasm] + Potassium [cytosol] + Phosphate [cytosol] | several | 3.6.3.10, 3.6.3.12 | CPMLCC_00602 and CPMLCC_00604 | -
HOMt2pp: L-homoserineserine efflux via proton symport | H+ [periplasm] + L-Homoserine [cytosol] -> H+ [cytosol] + L-Homoserine [periplasm] | several | - | CPMLCC_03291 or CPMLCC_03687 | -
HPPPNt2rpp: 3-(3-hydroxyphenyl)propionate transport via proton symport, reversible (periplasm) | 3-(3-hydroxy-phenyl)propionate [periplasm] + H+ [periplasm] -> 3-(3-hydroxy-phenyl)propionate [cytosol] + H+ [cytosol] | several | - | CPMLCC_01192 | -
HXANt2pp: Hypoxanthine transport in via proton symport (periplasm) | H+ [periplasm] + Hypoxanthine [periplasm] -> H+ [cytosol] + Hypoxanthine [cytosol] | several | - | CPMLCC_00487 or CPMLCC_03206 | -
IDONt2rpp: L-idonate transport via proton symport, reversible (periplasm) | H+ [periplasm] + L-Idonate [periplasm] -> H+ [cytosol] + L-Idonate [cytosol] | several | 3.6.3 | CPMLCC_02282 | -
ILEabcpp: L-isoleucine transport via ABC system (periplasm) | ATP [cytosol] + H2O [cytosol] + L-Isoleucine [periplasm] -> ADP [cytosol] + H+ [cytosol] + L-Isoleucine [cytosol] + Phosphate [cytosol] | several | - | CPMLCC_01004 | -
INDOLEt2pp: Indole transport via proton symport, irreversible (periplasm) | H+ [periplasm] + Indole [periplasm] -> H+ [cytosol] + Indole [cytosol] | several | - | CPMLCC_04361 or (CPMLCC_00653 and CPMLCC_04361) or (CPMLCC_04360 and CPMLCC_04361) or (CPMLCC_00653 and CPMLCC_04360 and CPMLCC_04361) | -
ISETACabcpp: Isethionate transport via ABC system (periplasm) | ATP [cytosol] + H2O [cytosol] + Isethionic acid [periplasm] -> ADP [cytosol] + H+ [cytosol] + Isethionic acid [cytosol] + Phosphate [cytosol] | several | - | CPMLCC_00583 or CPMLCC_00584 or CPMLCC_01135 or CPMLCC_01136 or CPMLCC_02192 or (CPMLCC_00583 and CPMLCC_00584) or (CPMLCC_01135 and CPMLCC_01136) or (CPMLCC_01136 and CPMLCC_02192) or (CPMLCC_00579 and CPMLCC_00583 and CPMLCC_00584) or (CPMLCC_00583 and CPMLCC_00584 and CPMLCC_03773) | -
K2L4Aabcpp: KDO(2)-lipid IV A transport via ABC system (periplasm) | ATP [cytosol] + H2O [cytosol] + KDO(2)-lipid IV(A) [cytosol] -> ADP [cytosol] + H+ [cytosol] + KDO(2)-lipid IV(A) [periplasm] + Phosphate [cytosol] | several | - | CPMLCC_02724 | -
LALALGLUtpp: L-alanyl-L-glutamate transport in via proton symport (periplasm) | L-alanine-L-glutamate [periplasm] + H+ [periplasm] -> L-alanine-L-glutamate [cytosol] + H+ [cytosol] | several | - | CPMLCC_00921 or CPMLCC_03860 | -
LCYSTabcpp: L-cysteate transport via ABC system (periplasm) | L-Cysteate [periplasm] + ATP [cytosol] + H2O [cytosol] -> L-Cysteate [cytosol] + ADP [cytosol] + H+ [cytosol] + Phosphate [cytosol] | several | - | CPMLCC_02192 | -
LEUabcpp: L-leucine transport via ABC system (periplasm) | ATP [cytosol] + H2O [cytosol] + L-Leucine [periplasm] -> ADP [cytosol] + H+ [cytosol] + L-Leucine [cytosol] + Phosphate [cytosol] | several | - | CPMLCC_01004 | -
LYXt2pp: L-Lyxose transport via proton symport (periplasm) | H+ [periplasm] + L-Lyxose [periplasm] -> H+ [cytosol] + L-Lyxose [cytosol] | several | - | CPMLCC_03306 | -
MALDt2_2pp: D-Malate transport via proton symport (2 H) (periplasm) | 2 H+ [periplasm] + D-Malate [periplasm] -> 2 H+ [cytosol] + D-Malate [cytosol] | several | - | CPMLCC_04041 | -
MALTHXabcpp: Maltohexaose transport via ABC system (periplasm) | ATP [cytosol] + H2O [cytosol] + Maltohexaose [periplasm] -> ADP [cytosol] + H+ [cytosol] + Maltohexaose [cytosol] + Phosphate [cytosol] | several | - | - | -
MALTptspp: Maltose transport via PEP:Pyr PTS (periplasm) | Maltose [periplasm] + Phosphoenolpyruvate [cytosol] -> Maltose 6'-phosphate [cytosol] + Pyruvate [cytosol] | several | - | CPMLCC_03742 or (CPMLCC_02459 and CPMLCC_03742) | -
MALt2_2pp: Malate transport via proton symport (2 H) (periplasm) | 2 H+ [periplasm] + L-Malate [periplasm] -> 2 H+ [cytosol] + L-Malate [cytosol] | several | - | CPMLCC_04041 | -
MANptspp: D-mannose transport via PEP:Pyr PTS (periplasm) | D-Mannose [periplasm] + Phosphoenolpyruvate [cytosol] -> D-Mannose 6-phosphate [cytosol] + Pyruvate [cytosol] | several | - | CPMLCC_03742 or (CPMLCC_02459 and CPMLCC_03742) | -
MEOHtrpp: Methanol reversible transport via diffusion (periplasm) | Methanol [periplasm] <-> Methanol [cytosol] | several | - | none (spontaneous) | -
METDabcpp: D-methionine transport via ABC system (periplasm) | ATP [cytosol] + H2O [cytosol] + D-Methionine [periplasm] -> ADP [cytosol] + H+ [cytosol] + D-Methionine [cytosol] + Phosphate [cytosol] | several | - | CPMLCC_01921 or (CPMLCC_04765 and CPMLCC_04766 and CPMLCC_04769) | -
METGLCURt2pp: 1-O-methyl-Beta-D-glucuronate transport via proton symport (periplasm) | H+ [periplasm] + 1-O-methyl-Beta-D-glucuronate [periplasm] -> H+ [cytosol] + 1-O-methyl-Beta-D-glucuronate [cytosol] | several | - | CPMLCC_01697 | -
METabcpp: L-methionine transport via ABC system (periplasm) | ATP [cytosol] + H2O [cytosol] + L-Methionine [periplasm] -> ADP [cytosol] + H+ [cytosol] + L-Methionine [cytosol] + Phosphate [cytosol] | several | - | CPMLCC_01004 or CPMLCC_01921 or (CPMLCC_04765 and CPMLCC_04766 and CPMLCC_04769) | -
MSO3abcpp: Methanesulfonate transport via ABC system (periplasm) | ATP [cytosol] + H2O [cytosol] + Methanesulfonate [periplasm] -> ADP [cytosol] + H+ [cytosol] + Methanesulfonate [cytosol] + Phosphate [cytosol] | several | - | CPMLCC_00583 or CPMLCC_00584 or CPMLCC_01136 or CPMLCC_02192 or (CPMLCC_00583 and CPMLCC_00584) or (CPMLCC_00579 and CPMLCC_00583 and CPMLCC_00584) or (CPMLCC_00583 and CPMLCC_00584 and CPMLCC_03773) | -
M_XYLtpp: Passive diffusion | M-Xylene [periplasm] <-> M-Xylene [cytosol] | several | - | - | -
NACt1pp: Nicotinic acid transport via proton symport  periplasm | H+ [periplasm] + Nicotinate [periplasm] -> H+ [cytosol] + Nicotinate [cytosol] | several | - | CPMLCC_02314 | -
NI2t4pp: Nickel transport out via antiport (periplasm) | H+ [periplasm] + Potassium [periplasm] + Nickel [cytosol] -> H+ [cytosol] + Potassium [cytosol] + Nickel [periplasm] | several | - | CPMLCC_01619 or CPMLCC_03058 or (CPMLCC_00809 and CPMLCC_01619) | -
NO3abcpp: Nitrate transport via ABC system (periplasm) | ATP [cytosol] + H2O [cytosol] + Nitrate [periplasm] -> ADP [cytosol] + H+ [cytosol] + Nitrate [cytosol] + Phosphate [cytosol] | several | 3.6.3.26 | CPMLCC_01135 or (CPMLCC_00989 and CPMLCC_00991) or (CPMLCC_00991 and CPMLCC_01137) or (CPMLCC_00989 and CPMLCC_00990 and CPMLCC_00991) or (CPMLCC_00989 and CPMLCC_00991 and CPMLCC_01135) or (CPMLCC_00990 and CPMLCC_00991 and CPMLCC_01137) or (CPMLCC_00991 and CPMLCC_01135 and CPMLCC_01137) or (CPMLCC_00989 and CPMLCC_00990 and CPMLCC_00991 and CPMLCC_01135) or (CPMLCC_00990 and CPMLCC_00991 and CPMLCC_01135 and CPMLCC_01137) | -